One subsystem of AGORA2 Enterococcus faecalis TX1337RF, a genome-scale metabolic model of Enterococcus faecalis TX1337RF, version 2.01: 63 reactions and 27 genes.

- N-Acetyl-beta-D-mannosaminyl-1,4-N-acetyl-D- glucosaminyldiphosphoundecaprenol + 45 CDPglycerol ⇌ 45 CMP + 45 H+ + Prenol-45n teichoic acid in the cytosol. CDP-glycerol polyglycerophosphate glycerophosphotransferase, no gene assigned.
- 45 D-alanine + 45 ATP + Prenol-45n teichoic acid → 45 AMP + 45 H2O + 45 Diphosphate + Prenol-45n teichoic acid-alanine substituted in the cytosol. D-alanine-polyphosphoribitol ligase, encoded by HMPREF1345_RS06565 and (HMPREF1345_RS06545 or HMPREF1345_RS06550) and HMPREF1345_RS06555 and HMPREF1345_RS06560.
- Peptidoglycan polymer (n-1 subunits) + Prenol-45n teichoic acid-alanine substituted ⇌ glycerol teichoic acid (n=45), linked, D-ala substituted + Undecaprenyl phosphate in the cytosol. Teichoic acid D-alanine substituted export, encoded by HMPREF1345_RS07255 and HMPREF1345_RS07250.
- UDP-N-acetyl-alpha-D-glucosamine(2-) + Undecaprenyl phosphate → UMP + Undecaprenyl diphospho N-acetyl-glucosamine in the cytosol. UDP-N-acetylglucosamine:undecaprenylphosphate N-acetylglucosamine -1-phosphate transferase (EC 2.7.8.33), encoded by HMPREF1345_RS0102950.
- H2O + 30 UDP-N-acetyl-D-galactosamine(2-) + 30 UDPglucose ⇌ minor teichoic acid (acetylgalactosamine glucose phosphate, n=30) + 30 UDP + 30 UMP in the cytosol. Minor teichoic acid synthesis (n=30), no gene assigned.
- UDP-N-acetylmuramoyl-L-alanyl-gamma-D-glutamyl-L-lysyl-D-alanyl-D-alanine + Undecaprenyl phosphate → Undecaprenyl-diphospho-N-acetylmuramoyl-L-alanyl-gamma-D-glutamyl-L-lysyl-D-alanyl-D-alanine + UMP in the cytosol. phospho-N-acetylmuramoyl-pentapeptide-transferase (gamma-glutamate) (EC 2.7.8.13), encoded by HMPREF1345_RS06755.
- Undecaprenyl-diphospho-N-acetylmuramoyl-L-alanyl-gamma-D-glutamyl-L-lysyl-D-alanyl-D-alanine + UDP-N-acetyl-alpha-D-glucosamine(2-) → H+ + Undecaprenyl-diphospho-N-acetylmuramoyl-(N-acetylglucosamine)-L-alanyl-gamma-D-glutamyl-L-lysyl-D-alanyl-D-alanine + UDP in the cytosol. UDP-N-acetylglucosamine-N-acetylmuramyl-(pentapeptide)pyrophosphoryl-undecaprenol N-acetylglucosamine transferase (EC 2.4.1.227), encoded by HMPREF1345_RS06765.
- ATP + Ammonium + Undecaprenyl-diphospho-N-acetylmuramoyl-(N-acetylglucosamine)-L-alanyl-gamma-D-glutamyl-L-lysyl-D-alanyl-D-alanine → ADP + H+ + phosphate + Undecaprenyl-diphospho-N-acetylmuramoyl-(N-acetylglucosamine)-L-alanyl-D-isoglutaminyl-L-lysyl-D-alanyl-D-alanine in the cytosol. glutamine synthetase (uaaGgla) (EC 6.3.1.2), encoded by HMPREF1345_RS06385.
- Undecaprenyl phosphate + UDP-N-acetylmuramoyl-L-alanyl-D-glutamyl-meso-2,6-diaminopimeloyl-D-alanyl-D-alanine → Undecaprenyl-diphospho-N-acetylmuramoyl-L-alanyl-D-glutamyl-meso-2,6-diaminopimeloyl-D-alanyl-D-alanine + UMP in the cytosol. phospho-N-acetylmuramoyl-pentapeptide-transferase (meso-2,6-diaminopimelate) (EC 2.7.8.13), encoded by HMPREF1345_RS06755.
- UDP-N-acetyl-alpha-D-glucosamine(2-) + Undecaprenyl-diphospho-N-acetylmuramoyl-L-alanyl-D-glutamyl-meso-2,6-diaminopimeloyl-D-alanyl-D-alanine → H+ + Undecaprenyl-diphospho-N-acetylmuramoyl-(N-acetylglucosamine)-L-ala-D-glu-meso-2,6-diaminopimeloyl-D-ala-D-ala + UDP in the cytosol. UDP-N-acetylglucosamine-N-acetylmuramyl-(pentapeptide)pyrophosphoryl-undecaprenol N-acetylglucosamine transferase (EC 2.4.1.227), encoded by HMPREF1345_RS06765.
- ATP + Ammonium + Undecaprenyl-diphospho-N-acetylmuramoyl-(N-acetylglucosamine)-L-ala-D-glu-meso-2,6-diaminopimeloyl-D-ala-D-ala → ADP + H+ + phosphate + Undecaprenyl-diphospho-N-acetylmuramoyl-(N-acetylglucosamine)-L-alanyl-D-glutaminyl-meso-2,6-diaminopimeloyl-D-alanyl-D-alanine in the cytosol. glutamine synthetase (uaagmda) (EC 6.3.1.2), encoded by HMPREF1345_RS06385.
- Peptidoglycan polymer (n-1 subunits) + H+ + Undecaprenyl-diphospho-N-acetylmuramoyl-(N-acetylglucosamine)-L-ala-D-glu-meso-2,6-diaminopimeloyl-D-ala-D-ala → Peptidoglycan polymer (n subunits) + CO2 + Undecaprenyl diphosphate in the cytosol. Peptidoglycan subunit synthesis, encoded by HMPREF1345_RS10785 or HMPREF1345_RS14660 or HMPREF1345_RS08235.
- H2O + Undecaprenyl diphosphate → H+ + phosphate + Undecaprenyl phosphate in the cytosol. undecaprenyl-diphosphatase (EC 3.6.1.27), encoded by HMPREF1345_RS16195.
- Peptidoglycan polymer (n-1 subunits) + Prenol-45n teichoic acid-glucose substituted ⇌ glycerol teichoic acid (n=45), linked, glucose substituted + Undecaprenyl phosphate in the cytosol. Teichoic acid glucose substituted export, encoded by HMPREF1345_RS07255 and HMPREF1345_RS07250.
- Peptidoglycan polymer (n-1 subunits) + Prenol-45n teichoic acid ⇌ glycerol teichoic acid (n=45), linked, unsubstituted + Undecaprenyl phosphate in the cytosol. Teichoic acid unsubstituted export, encoded by HMPREF1345_RS07250 and HMPREF1345_RS07255.
- Prenol-45n teichoic acid + 45 UDPglucose ⇌ 45 H+ + Prenol-45n teichoic acid-glucose substituted + 45 UDP in the cytosol. Polyglycerol-phosphate alpha-glucosyltransferase, encoded by HMPREF1345_RS07415 or HMPREF1345_RS07420.
- Acetyl-CoA + D-Glucosamine 1-phosphate → N-Acetyl-D-glucosamine 1-phosphate + CoA + H+ in the cytosol. glucosamine-1-phosphate N-acetyltransferase (EC 2.3.1.157), encoded by 1134802.3.484_5_4.peg.
- ATP + Ammonium + Undecaprenyl-diphospho-N-acetylmuramoyl-(N-acetylglucosamine)-L-alanyl-D-glutamyl-L-lysyl-D-alanyl-D-alanine → ADP + H+ + phosphate + Undecaprenyl-diphospho-N-acetylmuramoyl-(N-acetylglucosamine)-L-alanyl-D-glutaminyl-L-lysyl-D-alanyl-D-alanine in the cytosol. glutamine synthetase (uaaAgld) (EC 6.3.1.2), encoded by HMPREF1345_RS06385.
- Glycerol 3-phosphate + fa6coa,Iso-C16:0 CoA Isohexadecanoyl-CoA ⇌ 1-hexadecanoyl-sn-glycerol 3-phosphate + CoA in the cytosol. Hexadecanoyl(palmitoyl)-glycerol-3-phosphate O-acyltransferase, encoded by HMPREF1345_RS12060 and HMPREF1345_RS08860.
- 1,2-Diisoheptadecanoyl-sn-glycerol + UDPglucose ⇌ H+ + Monoglucosyl-1,2 diisoheptadecanoylglycerol + UDP in the cytosol. isoheptadecanoyl-UDP-glucosyltransferase (monoglucosyl), no gene assigned.
- Monoglucosyl-1,2 diisoheptadecanoylglycerol + UDPglucose ⇌ Diglucosyl-1,2 diisoheptadecanoylglycerol + H+ + UDP in the cytosol. isoheptadecanoyl-UDP-glucosyltransferase (diglucosyl), no gene assigned.
- 24 CDPglycerol + Diglucosyl-1,2 diisoheptadecanoylglycerol ⇌ 24 CMP + 24 H+ + Isoheptadecanoyllipoteichoic acid (n=24), linked, unsubstituted in the cytosol. isoheptadecanoyl-lipoteichoic acid synthesis (n=24), linked, unsubstituted (EC 2.7.8.12), no gene assigned.
- Isoheptadecanoyllipoteichoic acid (n=24), linked, unsubstituted + 24 UDPglucose ⇌ 24 H+ + Isoheptadecanoyllipoteichoic acid (n=24), linked, glucose substituted + 24 UDP in the cytosol. Isoheptadecanoyl-lipoteichoic acid synthesis n=24 linked glucose substituted, encoded by HMPREF1345_RS07415 or HMPREF1345_RS07420.
- 24 D-alanine + 24 ATP + Isoheptadecanoyllipoteichoic acid (n=24), linked, unsubstituted → 24 AMP + 24 H2O + Isoheptadecanoyllipoteichoic acid (n=24), linked, D-alanine substituted + 24 Diphosphate in the cytosol. Isoheptadecanoyl-lipoteichoic acid synthesis n=24 unlinked D-alanine substituted, encoded by HMPREF1345_RS06565.
- Isoheptadecanoyllipoteichoic acid (n=24), linked, unsubstituted + 24 UDP-N-acetyl-alpha-D-glucosamine(2-) ⇌ 24 H+ + Isoheptadecanoyllipoteichoic acid (n=24), linked, N-acetyl-D-glucosamine + 24 UDP in the cytosol. isoheptadecanoyl-lipoteichoic acid synthesis (n=24), linked, N-acetylglucosamine substituted (EC 2.7.8.-), encoded by HMPREF1345_RS0102950.
- D-Glucosamine 1-phosphate ⇌ D-Glucosamine 6-phosphate in the cytosol. phosphoglucosamine mutase (EC 5.4.2.10), encoded by 1134802.3.40_3.peg or 1134802.3.518_3.peg.
- Glycerol 3-phosphate + Stearoyl-CoA (n-C18:0CoA) → 1-octadecanoyl-sn-glycerol 3-phosphate + CoA in the cytosol. Stearoyl-glycerol-3-phosphate O-acyltransferase, encoded by HMPREF1345_RS08860 and HMPREF1345_RS12060.
- 1,2-Diacyl-sn-glycerol (dioctadecanoyl, n-C18:0) + UDPglucose → H+ + Monoglucosyl-1,2 distearoylglycerol + UDP in the cytosol. Stearoyl-UDP-glucosyltransferase monoglucosyl, no gene assigned.
- Monoglucosyl-1,2 distearoylglycerol + UDPglucose → Diglucosyl-1,2 distearoylglycerol + H+ + UDP in the cytosol. Stearoyl-UDP-glucosyltransferase diglucosyl, no gene assigned.
- 24 CDPglycerol + Diglucosyl-1,2 distearoylglycerol ⇌ 24 CMP + 24 H+ + Stearoyllipoteichoic acid (n=24), linked, unsubstituted in the cytosol. stearoyl-lipoteichoic acid synthesis (n=24), linked, unsubstituted (EC 2.7.8.12), no gene assigned.
- Stearoyllipoteichoic acid (n=24), linked, unsubstituted + 24 UDPglucose ⇌ 24 H+ + Stearoyllipoteichoic acid (n=24), linked, glucose substituted + 24 UDP in the cytosol. Stearoyl-lipoteichoic acsd synthesis n=24 linked glucose substituted, encoded by HMPREF1345_RS07420 or HMPREF1345_RS07415.
- 24 D-alanine + 24 ATP + Stearoyllipoteichoic acid (n=24), linked, unsubstituted → 24 AMP + 24 H2O + 24 Diphosphate + Stearoyllipoteichoic acid (n=24), linked, D-alanine substituted in the cytosol. Stearoyl-lipoteichoic acid synthesis n=24 unlinked D-alanine substituted, encoded by HMPREF1345_RS06565.
- Stearoyllipoteichoic acid (n=24), linked, unsubstituted + 24 UDP-N-acetyl-alpha-D-glucosamine(2-) ⇌ 24 H+ + Stearoyllipoteichoic acid (n=24), linked, N-acetyl-D-glucosamine + 24 UDP in the cytosol. stearoyl-lipoteichoic acid synthesis (n=24), linked, N-acetylglucosamine substituted (EC 2.7.8.-), encoded by HMPREF1345_RS0102950.
- Glycerol 3-phosphate + Tetradecanoyl-CoA (n-C14:0CoA) ⇌ 1-tetradecanoyl-sn-glycerol 3-phosphate + CoA in the cytosol. Tetradecanoyl-CoA(myristoyl)-glycerol-3-phosphate O-acyltransferase, encoded by HMPREF1345_RS08860 and HMPREF1345_RS12060.
- dTDP-4-dehydro-6-deoxy-alpha-D-glucose(2-) → dTDP-4-dehydro-6-deoxy-L-mannose(2-) in the cytosol. DTDP-4-Dehydrorhamnose 3, 5-Epimerase (EC 5.1.3.13), encoded by HMPREF1345_RS07225.
- 24 CDPglycerol + Diglucosyl-1,2 dianteisoheptadecanoylglycerol ⇌ Anteisoheptadecanoyllipoteichoic acid (n=24), linked, unsubstituted + 24 CMP + 24 H+ in the cytosol. anteisoheptadecanoyl-lipoteichoic acid synthesis (n=24), linked, unsubstituted (EC 2.7.8.12), no gene assigned.
- Anteisoheptadecanoyllipoteichoic acid (n=24), linked, unsubstituted + 24 UDPglucose ⇌ Anteisoheptadecanoyllipoteichoic acid (n=24), linked, glucose substituted + 24 H+ + 24 UDP in the cytosol. Anteisoheptadecanoyl-lipoteichoic acid synthesis n=24 linked glucose substituted, encoded by HMPREF1345_RS07420 or HMPREF1345_RS07415.
- Anteisoheptadecanoyllipoteichoic acid (n=24), linked, unsubstituted + 24 D-alanine + 24 ATP → Anteisoheptadecanoyllipoteichoic acid (n=24), linked, D-alanine substituted + 24 AMP + 24 H2O + 24 Diphosphate in the cytosol. Anteisoheptadecanoyl-lipoteichoic acid synthesis n=24 unlinked D-alanine substituted, encoded by HMPREF1345_RS06565.
- Anteisoheptadecanoyllipoteichoic acid (n=24), linked, unsubstituted + 24 UDP-N-acetyl-alpha-D-glucosamine(2-) ⇌ Anteisoheptadecanoyllipoteichoic acid (n=24), linked, N-acetyl-D-glucosamine + 24 H+ + 24 UDP in the cytosol. anteisoheptadecanoyl-lipoteichoic acid synthesis (n=24), linked, N-acetylglucosamine substituted (EC 2.7.8.-), encoded by HMPREF1345_RS0102950.
- Myristoyllipoteichoic acid (n=24), linked, unsubstituted + 24 UDPglucose ⇌ 24 H+ + Myristoyllipoteichoic acid (n=24), linked, glucose substituted + 24 UDP in the cytosol. Myristoyl-lipoteichoic acid synthesis n=24 linked glucose substituted, encoded by HMPREF1345_RS07415 or HMPREF1345_RS07420.
- Palmitoyllipoteichoic acid (n=24), linked, unsubstituted + 24 UDPglucose ⇌ 24 H+ + Palmitoyllipoteichoic acid (n=24), linked, glucose substituted + 24 UDP in the cytosol. Palmitoyl-lipoteichoic acid synthesis n=24 linked glucose substituted, encoded by HMPREF1345_RS07415 or HMPREF1345_RS07420.
- Anteisopentadecanoyllipoteichoic acid (n=24), linked, unsubstituted + 24 UDPglucose ⇌ Anteisopentadecanoyllipoteichoic acid (n=24), linked, glucose substituted + 24 H+ + 24 UDP in the cytosol. Anteisopentadecanoyl-lipoteichoic acid synthesis n=24 linked glucose substituted, encoded by HMPREF1345_RS07420 or HMPREF1345_RS07415.
- Isotetradecanoyllipoteichoic acid (n=24), linked, unsubstituted + 24 UDPglucose ⇌ 24 H+ + Isotetradecanoyllipoteichoic acid (n=24), linked, glucose substituted + 24 UDP in the cytosol. Isotetradecanoyl-lipoteichoic acid synthesis n=24 linked glucose substituted, encoded by HMPREF1345_RS07420 or HMPREF1345_RS07415.
- Isopentadecanoyllipoteichoic acid (n=24), linked, unsubstituted + 24 UDPglucose ⇌ 24 H+ + Isopentadecanoyllipoteichoic acid (n=24), linked, glucose substituted + 24 UDP in the cytosol. Isopentadecanoyl-lipoteichoic acid synthesis n=24 linked glucose substituted, encoded by HMPREF1345_RS07415 or HMPREF1345_RS07420.
- Isohexadecanoyllipoteichoic acid (n=24), linked, unsubstituted + 24 UDPglucose ⇌ 24 H+ + Isohexadecanoyllipoteichoic acid (n=24), linked, glucose substituted + 24 UDP in the cytosol. Isohexadecanoyl-lipoteichoic acid synthesis n=24 linked glucose substituted, encoded by HMPREF1345_RS07420 or HMPREF1345_RS07415.
- 24 D-alanine + 24 ATP + Myristoyllipoteichoic acid (n=24), linked, unsubstituted → 24 AMP + 24 H2O + Myristoyllipoteichoic acid (n=24), linked, D-alanine substituted + 24 Diphosphate in the cytosol. Myristoyl-lipoteichoic acid synthesis n=24 unlinked D-alanine substituted, encoded by HMPREF1345_RS06565.
- 24 D-alanine + 24 ATP + Palmitoyllipoteichoic acid (n=24), linked, unsubstituted → 24 AMP + 24 H2O + Palmitoyllipoteichoic acid (n=24), linked, D-alanine substituted + 24 Diphosphate in the cytosol. Palmitoyl-lipoteichoic acid synthesis n=24 unlinked D-alanine substituted, encoded by HMPREF1345_RS06565.
- Anteisopentadecanoyllipoteichoic acid (n=24), linked, unsubstituted + 24 D-alanine + 24 ATP → Anteisopentadecanoyllipoteichoic acid (n=24), linked, D-alanine substituted + 24 AMP + 24 H2O + 24 Diphosphate in the cytosol. Anteisopentadecanoyl-lipoteichoic acid synthesis n=24 unlinked D-alanine substituted, encoded by HMPREF1345_RS06565.
- 24 D-alanine + 24 ATP + Isotetradecanoyllipoteichoic acid (n=24), linked, unsubstituted → 24 AMP + 24 H2O + Isotetradecanoyllipoteichoic acid (n=24), linked, D-alanine substituted + 24 Diphosphate in the cytosol. Isotetradecanoyl-lipoteichoic acid synthesis n=24 unlinked D-alanine substituted, encoded by HMPREF1345_RS06565.
- 24 D-alanine + 24 ATP + Isopentadecanoyllipoteichoic acid (n=24), linked, unsubstituted → 24 AMP + 24 H2O + Isopentadecanoyllipoteichoic acid (n=24), linked, D-alanine substituted + 24 Diphosphate in the cytosol. Isopentadecanoyl-lipoteichoic acid synthesis n=24 unlinked D-alanine substituted, encoded by HMPREF1345_RS06565.
- 24 D-alanine + 24 ATP + Isohexadecanoyllipoteichoic acid (n=24), linked, unsubstituted → 24 AMP + 24 H2O + Isohexadecanoyllipoteichoic acid (n=24), linked, D-alanine substituted + 24 Diphosphate in the cytosol. Isohexadecanoyl-lipoteichoic acid synthesis n=24 unlinked D-alanine substituted, encoded by HMPREF1345_RS06565.
- Myristoyllipoteichoic acid (n=24), linked, unsubstituted + 24 UDP-N-acetyl-alpha-D-glucosamine(2-) ⇌ 24 H+ + Myristoyllipoteichoic acid (n=24), linked, N-acetyl-D-glucosamine + 24 UDP in the cytosol. myristoyl-lipoteichoic acid synthesis (n=24), linked, N-acetylglucosamine substituted (EC 2.7.8.-), encoded by HMPREF1345_RS0102950.
- Palmitoyllipoteichoic acid (n=24), linked, unsubstituted + 24 UDP-N-acetyl-alpha-D-glucosamine(2-) ⇌ 24 H+ + Palmitoyllipoteichoic acid (n=24), linked, N-acetyl-D-glucosamine + 24 UDP in the cytosol. palmitoyl-lipoteichoic acid synthesis (n=24), linked, N-acetylglucosamine substituted (EC 2.7.8.-), encoded by HMPREF1345_RS0102950.
- Anteisopentadecanoyllipoteichoic acid (n=24), linked, unsubstituted + 24 UDP-N-acetyl-alpha-D-glucosamine(2-) ⇌ Anteisopentadecanoyllipoteichoic acid (n=24), linked, N-acetyl-D-glucosamine + 24 H+ + 24 UDP in the cytosol. anteisopentadecanoyl-lipoteichoic acid synthesis (n=24), linked, N-acetylglucosamine substituted (EC 2.7.8.-), encoded by HMPREF1345_RS0102950.
- Isotetradecanoyllipoteichoic acid (n=24), linked, unsubstituted + 24 UDP-N-acetyl-alpha-D-glucosamine(2-) ⇌ 24 H+ + Isotetradecanoyllipoteichoic acid (n=24), linked, N-acetyl-D-glucosamine + 24 UDP in the cytosol. isotetradecanoyl-lipoteichoic acid synthesis (n=24), linked, N-acetylglucosamine substituted (EC 2.7.8.-), encoded by HMPREF1345_RS0102950.
- Isopentadecanoyllipoteichoic acid (n=24), linked, unsubstituted + 24 UDP-N-acetyl-alpha-D-glucosamine(2-) ⇌ 24 H+ + Isopentadecanoyllipoteichoic acid (n=24), linked, N-acetyl-D-glucosamine + 24 UDP in the cytosol. isopentadecanoyl-lipoteichoic acid synthesis (n=24), linked, N-acetylglucosamine substituted (EC 2.7.8.-), encoded by HMPREF1345_RS0102950.
- Isohexadecanoyllipoteichoic acid (n=24), linked, unsubstituted + 24 UDP-N-acetyl-alpha-D-glucosamine(2-) ⇌ 24 H+ + Isohexadecanoyllipoteichoic acid (n=24), linked, N-acetyl-D-glucosamine + 24 UDP in the cytosol. isohexadecanoyl-lipoteichoic acid synthesis (n=24), linked, N-acetylglucosamine substituted (EC 2.7.8.-), encoded by HMPREF1345_RS0102950.
- H+ + NADPH + UDP-N-acetyl-3-O-(1-carboxyvinyl)-D-glucosamine → NADP+ + UDP-N-acetylmuramate in the cytosol. UDP-N-acetylenolpyruvoylglucosamine reductase (EC 1.1.1.158), encoded by HMPREF1345_RS04345.
- L-alanine + ATP + UDP-N-acetylmuramate → ADP + H+ + phosphate + UDP-N-acetylmuramoyl-L-alanine in the cytosol. UDP-N-acetylmuramoyl-L-alanine synthetase (EC 6.3.2.8), encoded by HMPREF1345_RS13690.
- ATP + D-Glutamate + UDP-N-acetylmuramoyl-L-alanine → ADP + H+ + phosphate + UDP-N-acetylmuramoyl-L-alanyl-D-glutamate in the cytosol. UDP-N-acetylmuramoyl-L-alanyl-D-glutamate synthetase (EC 6.3.2.9), encoded by HMPREF1345_RS06760.
- meso-2,6-Diaminoheptanedioate + ATP + UDP-N-acetylmuramoyl-L-alanyl-D-glutamate → ADP + H+ + phosphate + UDP-N-acetylmuramoyl-L-alanyl-D-gamma-glutamyl-meso-2,6-diaminopimelate in the cytosol. UDP-N-acetylmuramoyl-L-alanyl-D-glutamyl-meso-2,6-diaminopimelate synthetase (EC 6.3.2.13), no gene assigned.
- D-Alanyl-D-alanine + ATP + UDP-N-acetylmuramoyl-L-alanyl-D-gamma-glutamyl-meso-2,6-diaminopimelate → ADP + H+ + phosphate + UDP-N-acetylmuramoyl-L-alanyl-D-glutamyl-meso-2,6-diaminopimeloyl-D-alanyl-D-alanine in the cytosol. UDP-N-acetylmuramoyl-L-alanyl-D-glutamyl-meso-2,6-diaminopimeloyl-D-alanyl-D-alanine synthetase (EC 6.3.2.15), no gene assigned.
- Farnesyl diphosphate + 8 Isopentenyl diphosphate → 8 Diphosphate + Undecaprenyl diphosphate in the cytosol. Undecaprenyl diphosphate synthase (EC 2.5.1.31), encoded by HMPREF1345_RS15570.

Subsystem: Cell wall biosynthesis